AGORA2 Aeromonas dhakensis 277: Glycine, serine, alanine, and threonine metabolism
Organism: Aeromonas dhakensis 277
24 reactions and 46 genes.

1. O3-Acetyl-L-serine acetate-lyase (adding 3,4-dihydroxypyridin-1-yl)
   3,4-Dihydroxypyridine + O-Acetyl-L-serine <-> 3-(3,4-Dihydroxypyridin-1-yl)-L-alanine + Acetate + 2 H+  (cytosol)
   Genes: F883_RS0107135

2. O3-acetyl-L-serine:pyrazole 1-(2-amino-2-carboxyethyl)transferase
   O-Acetyl-L-serine + Pyrazole <-> Acetate + beta-Pyrazol-1-ylalanine + H+  (cytosol)
   Genes: WP_005298479.1

3. aspartate kinase, irreversible
   L-aspartate + ATP -> 4-Phospho-L-aspartate + ADP  (cytosol)
   Genes: 1268080.3.1050.peg or 1268080.3.2110.peg or 1268080.3.324.peg or 1268080.3.3340.peg

4. aspartate-semialdehyde dehydrogenase, EC 1.2.1.11
   L-Aspartate 4-semialdehyde + NADP+ + phosphate <-> 4-Phospho-L-aspartate + H+ + NADPH  (cytosol)
   Genes: 1268080.3.1642_2.peg or 1268080.3.902_2.peg
   MetaNetX MNXR832

5. choline dehydrogenase, EC 1.1.1.-, 1.1.1.1
   Choline + NAD+ -> betaine aldehyde + H+ + NADH  (cytosol)
   Genes: WP_026142083.1 or F883_RS0102970 or WP_017786309.1 or WP_017786521.1 or F883_RS0105020 or F883_RS0103200 or WP_017786549.1
   Rhea 33054; KEGG R08557; MetaNetX MNXR96697

6. glycerate dehydrogenase, EC 1.1.1.29
   H+ + 3-hydroxypyruvate + NADH <-> D-glycerate + NAD+  (cytosol)
   Genes: WP_010633165.1
   MetaNetX MNXR2769

7. homoserine dehydrogenase (NADH), EC 1.1.1.3
   L-homoserine + NAD+ <-> L-Aspartate 4-semialdehyde + H+ + NADH  (cytosol)
   Genes: 1268080.3.2110_1.peg or 1268080.3.324_1.peg
   MetaNetX MNXR3044

8. homoserine dehydrogenase (NADPH), EC 1.1.1.3
   L-homoserine + NADP+ <-> L-Aspartate 4-semialdehyde + H+ + NADPH  (cytosol)
   Genes: 1268080.3.2110.peg or 1268080.3.324.peg
   MetaNetX MNXR3045

9. homoserine kinase, EC 2.7.1.39
   ATP + L-homoserine -> ADP + H+ + O-phosphonato-L-homoserine(2-)  (cytosol)
   Genes: 1268080.3.323_6.peg
   Rhea 13988; KEGG R01771; MetaNetX MNXR100737

10. Threonine Synthase, EC 4.2.3.1
   H2O + O-phosphonato-L-homoserine(2-) -> phosphate + L-threonine  (cytosol)
   Genes: 1268080.3.322.peg or 1268080.3.454.peg
   KEGG R01466; MetaNetX MNXR104846

11. Threonine aldolase
   L-threonine -> Acetaldehyde + Glycine  (cytosol)
   Genes: 1268080.3.1790.peg

12. glycine-cleavage complex, EC 1.4.4.2
   Glycine + H+ + Lipoylprotein -> S-Aminomethyldihydrolipoylprotein + CO2  (cytosol)
   Genes: F883_RS0104370
   MetaNetX MNXR55549

13. glycine cleavage complex, EC 2.1.2.10
   S-Aminomethyldihydrolipoylprotein + 5,6,7,8-Tetrahydrofolate -> Dihydrolipolprotein + 5,10-Methylenetetrahydrofolate + Ammonium  (cytosol)
   Genes: (F883_RS0104360 and F883_RS0104365) or (F883_RS0100635 or WP_010633472.1)
   MetaNetX MNXR82977

14. glycine-cleavage complex, EC 1.8.1.4
   Dihydrolipolprotein + NAD+ -> H+ + Lipoylprotein + NADH  (cytosol)
   Genes: F883_RS0117720 or (F883_RS0104365 and F883_RS0104370) or (unknown gene and F883_RS0104365 and unknown gene) or WP_026142026.1
   MetaNetX MNXR2572

15. Glycine Hydroxymethyltransferase, Reversible, EC 2.1.2.1
   L-serine + 5,6,7,8-Tetrahydrofolate <-> Glycine + H2O + 5,10-Methylenetetrahydrofolate  (cytosol)
   Genes: 1268080.3.3831.peg
   Rhea 15484; KEGG R00945; MetaNetX MNXR100142

16. glycine C-acetyltransferase, EC 2.3.1.29
   Acetyl-CoA + Glycine <-> L-2-amino-3-oxobutanoic acid + CoA  (cytosol)
   Genes: 1268080.3.1351_4.peg
   MetaNetX MNXR69171

17. L-threonine dehydrogenase, EC 1.1.1.103
   NAD+ + L-threonine -> L-2-amino-3-oxobutanoic acid + H+ + NADH  (cytosol)
   Genes: 1268080.3.1350.peg
   MetaNetX MNXR69968

18. L-Threonine Deaminase, EC 4.3.1.19
   L-threonine -> 2-Oxobutanoate + Ammonium  (cytosol)
   Genes: 1268080.3.1396_3.peg
   KEGG R00996; MetaNetX MNXR104714

19. O-carbamoyl-L-serine ammonia-lyase (decarboxylating; pyruvate-forming)
   H2O + H+ + O-Carbamoyl-L-serine <-> CO2 + 2 Ammonium + Pyruvate  (cytosol)
   Genes: WP_005301233.1 or WP_017786982.1

20. 3-Phospho-D-glycerateNAD+ 2-oxidoreductase, EC 1.1.1.95
   3-Phospho-D-glycerate + NAD+ <-> 3-phosphonatooxypyruvate(3-) + H+ + NADH  (cytosol)
   Genes: 1268080.3.3077.peg or 1268080.3.3350.peg or 1268080.3.3807.peg or 1268080.3.40.peg
   MetaNetX MNXR4184

21. Phosphoserine Transaminase, EC 2.6.1.52
   3-phosphonatooxypyruvate(3-) + L-glutamate -> 2-Oxoglutarate + O-Phospho-L-serine  (cytosol)
   Genes: 1268080.3.1165_2.peg
   Rhea 14332; KEGG R04173; MetaNetX MNXR103225

22. Phosphoserine Phosphatase (L-Serine), EC 3.1.3.3
   H2O + O-Phospho-L-serine -> phosphate + L-serine  (cytosol)
   Genes: 1268080.3.2319_4.peg or 1268080.3.2960_4.peg or 1268080.3.956_6.peg
   Rhea 21211; KEGG R00582; MetaNetX MNXR103260

23. phosphoserine phosphatase (d_Serine), EC 3.1.3.3
   H2O + D-O-Phosphoserine -> phosphate + D-serine  (cytosol)
   Genes: F883_RS0109825
   MetaNetX MNXR4485

24. d_Serine deaminase, EC 4.3.1.18
   D-serine -> Ammonium + Pyruvate  (cytosol)
   Genes: F883_RS0102830 or WP_026141822.1
   MetaNetX MNXR84189